Organism: Homo sapiens
Category: Metabolite Pathway / Metabolic

Reactions and transport:
1. NADH + Dihydroxyacetone phosphate + Hydrogen Ion => NAD + Glycerol 3-phosphate; catalyst: Glycerol-3-phosphate dehydrogenase [NAD(+)], cytoplasmic (GPD1)
2. Oleoyl-CoA + Glycerol 3-phosphate => Coenzyme A + LPA(18:1(9Z)/0:0); catalyst: Glycerol-3-phosphate acyltransferase 1, mitochondrial (GPAM)
3. LPA(18:1(9Z)/0:0) + Pentadecanoyl-CoA => Coenzyme A + PA(18:1(9Z)/15:0); catalyst: 1-acyl-sn-glycerol-3-phosphate acyltransferase alpha (AGPAT1)
4. PA(18:1(9Z)/15:0) + Water => DG(18:1(9Z)/15:0/0:0) + Phosphate; catalyst: Phosphatidate phosphatase LPIN1 (LPIN1)
5. DG(18:1(9Z)/15:0/0:0) + Meadoyl-CoA => TG(18:1(9Z)/15:0/20:3(5Z,8Z,11Z)) + Coenzyme A; catalyst: Diacylglycerol O-acyltransferase 1 (DGAT1)

Linked pathways:
Glycolysis via Dihydroxyacetone phosphate

Proteins:
Glycerol-3-phosphate acyltransferase 1, mitochondrial (GPAM, Q9HCL2); Glycerol-3-phosphate dehydrogenase [NAD(+)], cytoplasmic (GPD1, P21695); 1-acyl-sn-glycerol-3-phosphate acyltransferase alpha (AGPAT1, Q99943); Diacylglycerol O-acyltransferase 1 (DGAT1, O75907); Phosphatidate phosphatase LPIN1 (LPIN1, Q14693)

Metabolites:
Coenzyme A; DG(18:1(9Z)/15:0/0:0); Dihydroxyacetone phosphate; Glycerol 3-phosphate; Hydrogen Ion; LPA(18:1(9Z)/0:0); Meadoyl-CoA; NAD; NADH; Oleoyl-CoA; PA(18:1(9Z)/15:0); Pentadecanoyl-CoA; Phosphate; TG(18:1(9Z)/15:0/20:3(5Z,8Z,11Z)); Water

Summary:
A triglyceride (TG, triacylglycerol, TAG, or triacylglyceride) is an ester derived from glycerol and three fatty acids. Triglycerides are the main constituents of body fat in humans and other animals, as well as vegetable fat. They are also present in the blood to enable the bidirectional transference of adipose fat and blood glucose from the liver, and are a major component of human skin oils. (Wikipedia) De novo biosynthesis of triglycerides is also known as the phosphatidic acid pathway, and it is mainly associated with the liver and adipose tissue. All membrane-localized enzymes are coloured dark green in the image. First, dihydroxyacetone phosphate (or glycerone phosphate) from glycolysis is used by the cytosolic enzyme glycerol-3-phosphate dehydrogenase [NAD(+)] to synthesize sn-glycerol 3-phosphate. Second, the mitochondrial outer membrane enzyme glycerol-3-phosphate acyltransferase esterifies an acyl-group to the sn-1 position of sn-glycerol 3-phosphate to form 1-acyl-sn-glycerol 3-phosphate (lysophosphatidic acid or LPA). The next three steps are localized to the endoplasmic reticulum membrane. The enzyme 1-acyl-sn-glycerol-3-phosphate acyltransferase converts LPA into phosphatidic acid (1,2-diacyl-sn-glycerol 3-phosphate) by esterifying an acyl-group to the sn-2 position of the glycerol backbone. Next, magnesium-dependent phosphatidate phosphatase catalyzes the conversion of phosphatidic acid into diacylglycerol. Last, the enzyme diacylglycerol O-acyltransferase synthesizes triacylglycerol from diacylglycerol and a fatty acyl-CoA.

References:
PMID 18238778, PMID 21873652, PMID 16214399, PMID 8944226, PMID 24549054, PMID 7772607, PMID 14702039, PMID 17974005

Pathway: De Novo Triacylglycerol Biosynthesis TG(18:1(9Z)/15:0/20:3(5Z,8Z,11Z)) (SMP0022153, PW023028)